Cardiolipin Biosynthesis CL(8:0/13:0/a-17:0/i-18:0) (SMP0671104)

Organism: Rattus norvegicus
Category: Metabolite Pathway / Metabolic
Propagated by homology from SMP0228718

Summary
Cardiolipin (CL) is an important component of the inner mitochondrial membrane where it constitutes about 20% of the total lipid composition. It is essential for the optimal function of numerous enzymes that are involved in mitochondrial energy metabolism (Wikipedia). Cardiolipin biosynthesis occurs mainly in the mitochondria, but there also exists an alternative synthesis route for CDP-diacylglycerol that takes place in the endoplasmic reticulum. This second route may supplement this pathway. All membrane-localized enzymes are coloured dark green in the image. First, dihydroxyacetone phosphate (or glycerone phosphate) from glycolysis is used by the cytosolic enzyme glycerol-3-phosphate dehydrogenase [NAD(+)] to synthesize sn-glycerol 3-phosphate. Second, the mitochondrial outer membrane enzyme glycerol-3-phosphate acyltransferase esterifies an acyl-group to the sn-1 position of sn-glycerol 3-phosphate to form 1-acyl-sn-glycerol 3-phosphate (lysophosphatidic acid or LPA). Third, the enzyme 1-acyl-sn-glycerol-3-phosphate acyltransferase converts LPA into phosphatidic acid (PA or 1,2-diacyl-sn-glycerol 3-phosphate) by esterifying an acyl-group to the sn-2 position of the glycerol backbone. PA is then transferred to the inner mitochondrial membrane to continue cardiolipin synthesis. Fourth, magnesium-dependent phosphatidate cytidylyltransferase catalyzes the conversion of PA into CDP-diacylglycerol. Fifth, CDP-diacylglycerol--glycerol-3-phosphate 3-phosphatidyltransferase synthesizes phosphatidylglycerophosphate (PGP). Sixth, phosphatidylglycerophosphatase and protein-tyrosine phosphatase dephosphorylates PGP to form phosphatidylglycerol (PG). Last, cardiolipin synthase catalyzes the synthesis of cardiolipin by transferring a phosphatidyl group from a second CDP-diacylglycerol to PG. It requires a divalent metal cation cofactor.

References
PMID 15057822, PMID 22673903, PMID 15489334, PMID 15632090